A KEGG organism pathway
Organism: Saccharolobus shibatae (Prokaryotes > Archaea > Thermoproteota > Saccharolobus) (part 2 of 2)
The steps and any description are KEGG's general ones. This genome's genes are matched to them by orthology.

Further reactions
* Acetate <=> Acetyl-CoA. ATP + Acetate + CoA <=> ADP + Acetyl-CoA + Orthophosphate (R00229, EC 6.2.1.13). Catalysed by acetate---CoA ligase (ADP-forming): J5U23_02153.
* Glycolate <=> Glyoxylate. Glycolate + Oxygen <=> Glyoxylate + Hydrogen peroxide (R00475, EC 1.1.3.15). Catalysed by glycolate dehydrogenase FAD-linked subunit: J5U23_00333, J5U23_02000.
* Glycolate <=> Glyoxylate. Glycolate + Acceptor <=> Glyoxylate + Reduced acceptor (R00476, EC 1.1.99.14). Catalysed by glycolate dehydrogenase FAD-linked subunit: J5U23_00333, J5U23_02000.
* (S)-Malate <=> Glyoxylate. (S)-Malate + CoA <=> Acetyl-CoA + H2O + Glyoxylate (R00472, EC 2.3.3.9). Catalysed by malate synthase: J5U23_01498.
* Pyruvate <=> Phosphoenolpyruvate. ATP + Pyruvate <=> ADP + Phosphoenolpyruvate (R00200, EC 2.7.1.40). Catalysed by pyruvate kinase: J5U23_02495.
* Pyruvate <=> Acetyl-CoA. Pyruvate + CoA + NAD+ <=> Acetyl-CoA + CO2 + NADH + H+ (R00209, EC 1.2.1.104). Catalysed by dihydrolipoyl dehydrogenase: J5U23_00930, J5U23_01761, J5U23_01872, J5U23_02359; pyruvate dehydrogenase E2 component (dihydrolipoyllysine-residue acetyltransferase): J5U23_01766.
* Oxaloacetate <=> Phosphoenolpyruvate. GTP + Oxaloacetate <=> GDP + Phosphoenolpyruvate + CO2 (R00431, EC 4.1.1.32). Catalysed by phosphoenolpyruvate carboxykinase (GTP): J5U23_01337.
* Oxaloacetate <=> Phosphoenolpyruvate. ITP + Oxaloacetate <=> IDP + Phosphoenolpyruvate + CO2 (R00726, EC 4.1.1.32). Catalysed by phosphoenolpyruvate carboxykinase (GTP): J5U23_01337.
* L-Glutamate <=> 2-Oxoglutarate. L-Glutamate + NAD+ + H2O <=> 2-Oxoglutarate + Ammonia + NADH + H+ (R00243, EC 1.4.1.3). Catalysed by glutamate dehydrogenase (NAD(P)+): J5U23_01622, J5U23_02195.
* 2-Oxoglutarate <=> Succinyl-CoA. 2-Oxoglutarate + CoA + NAD+ <=> Succinyl-CoA + CO2 + NADH + H+ (R08549, EC 1.2.1.105). Catalysed by dihydrolipoyl dehydrogenase: J5U23_00930, J5U23_01761, J5U23_01872, J5U23_02359.
* 4-Aminobutanoate <=> Succinate semialdehyde. 4-Aminobutanoate + 2-Oxoglutarate <=> Succinate semialdehyde + L-Glutamate (R01648, EC 2.6.1.19). Catalysed by 4-aminobutyrate aminotransferase: J5U23_00282.
* L-Glutamate <=> L-Glutamyl-tRNA(Glu). tRNA(Glu) + L-Glutamate + ATP <=> L-Glutamyl-tRNA(Glu) + Diphosphate + AMP (R05578, EC 6.1.1.17). Catalysed by glutamyl-tRNA synthetase: J5U23_00158.
* L-Glutamyl-tRNA(Glu) <=> (S)-4-Amino-5-oxopentanoate. L-Glutamyl-tRNA(Glu) + NADPH + H+ <=> (S)-4-Amino-5-oxopentanoate + tRNA(Glu) + NADP+ (R04109, EC 1.2.1.70). Catalysed by glutamyl-tRNA reductase: J5U23_00078.
* (S)-4-Amino-5-oxopentanoate <=> 5-Aminolevulinate. 5-Aminolevulinate <=> (S)-4-Amino-5-oxopentanoate (R02272, EC 5.4.3.8). Catalysed by glutamate-1-semialdehyde 2,1-aminomutase: J5U23_00076.
* 5-Aminolevulinate <=> Porphobilinogen. 2 5-Aminolevulinate <=> Porphobilinogen + 2 H2O (R00036, EC 4.2.1.24). Catalysed by porphobilinogen synthase: J5U23_00077.
* Porphobilinogen <=> Hydroxymethylbilane. 4 Porphobilinogen + H2O <=> Hydroxymethylbilane + 4 Ammonia (R00084, EC 2.5.1.61). Catalysed by hydroxymethylbilane synthase: J5U23_00075.
* Hydroxymethylbilane <=> Uroporphyrinogen III. Hydroxymethylbilane <=> Uroporphyrinogen III + H2O (R03165, EC 4.2.1.75). Catalysed by uroporphyrinogen-III synthase: J5U23_00074.
* Uroporphyrinogen III <=> Precorrin 2. 2 S-Adenosyl-L-methionine + Uroporphyrinogen III <=> 2 S-Adenosyl-L-homocysteine + Precorrin 2 (R03194, EC 2.1.1.107). Catalysed by uroporphyrin-III C-methyltransferase: J5U23_00578, J5U23_01167.
* Isocitrate <=> Glyoxylate. Isocitrate <=> Succinate + Glyoxylate (R00479, EC 4.1.3.1). Catalysed by isocitrate/methylisocitrate lyase: J5U23_01499.
* 3-Phospho-D-glycerate <=> 3-Phosphonooxypyruvate. 3-Phospho-D-glycerate + NAD+ <=> 3-Phosphonooxypyruvate + NADH + H+ (R01513, EC 1.1.1.95). Catalysed by D-3-phosphoglycerate dehydrogenase / 2-oxoglutarate reductase: J5U23_02570.
* D-Glyceraldehyde 3-phosphate <=> 3-Phospho-D-glycerate. D-Glyceraldehyde 3-phosphate + NADP+ + H2O <=> 3-Phospho-D-glycerate + NADPH + H+ (R01058, EC 1.2.1.90). Catalysed by glyceraldehyde-3-phosphate dehydrogenase [NAD(P)+]: J5U23_00303.
* D-Glyceraldehyde 3-phosphate <=> 3-Phospho-D-glycerate. D-Glyceraldehyde 3-phosphate + NAD+ + H2O <=> 3-Phospho-D-glycerate + NADH + H+ (R10860, EC 1.2.1.90). Catalysed by glyceraldehyde-3-phosphate dehydrogenase [NAD(P)+]: J5U23_00303.
* D-Ribose 5-phosphate <=> 5-Phospho-alpha-D-ribose 1-diphosphate. ATP + D-Ribose 5-phosphate <=> AMP + 5-Phospho-alpha-D-ribose 1-diphosphate (R01049, EC 2.7.6.1). Catalysed by ribose-phosphate pyrophosphokinase: J5U23_02438.
* L-Serine <=> 5,10-Methylenetetrahydromethanopterin. L-Serine + 5,6,7,8-Tetrahydromethanopterin <=> 5,10-Methylenetetrahydromethanopterin + Glycine + H2O (R09099, EC 2.1.2.1). Catalysed by glycine hydroxymethyltransferase: J5U23_02854.
* 2-Phospho-D-glycerate <=> 3-Phospho-D-glycerate (R01518, EC 5.4.2.11, 5.4.2.12). Catalysed by 2,3-bisphosphoglycerate-dependent phosphoglycerate mutase: J5U23_01046; 2,3-bisphosphoglycerate-independent phosphoglycerate mutase: J5U23_03019.
* alpha-D-Glucose 6-phosphate <=> beta-D-Fructose 6-phosphate (R02740, EC 5.3.1.9). Catalysed by glucose/mannose-6-phosphate isomerase: J5U23_01086.
* Toluate <=> cis-1,2-Dihydroxy-4-methylcyclohexa-3,5-diene-1-carboxylate. Toluate + Oxygen + NADPH + H+ <=> cis-1,2-Dihydroxy-4-methylcyclohexa-3,5-diene-1-carboxylate + NADP+ (R05291, EC 1.14.12.-). Catalysed by benzoate/toluate 1,2-dioxygenase subunit alpha: J5U23_01786, J5U23_01796; benzoate/toluate 1,2-dioxygenase subunit beta: J5U23_01789.
* Homogentisate <=> 4-Maleylacetoacetate. Homogentisate + Oxygen <=> 4-Maleylacetoacetate (R02519, EC 1.13.11.5). Catalysed by homogentisate 1,2-dioxygenase: J5U23_01321.
* 2,5-Dihydroxybenzoate <=> Maleylpyruvate. 2,5-Dihydroxybenzoate + Oxygen <=> Maleylpyruvate (R02656, EC 1.13.11.4). Catalysed by gentisate 1,2-dioxygenase: J5U23_01776, J5U23_01777, J5U23_01799, J5U23_01822, J5U23_01831.
* 4-Hydroxybenzoate <=> Phenol. 4-Hydroxybenzoate <=> Phenol + CO2 (R01238, EC 4.1.1.61). Catalysed by flavin prenyltransferase: J5U23_03001.
* Formate <=> CO2. Formate + NAD+ <=> H+ + CO2 + NADH (R00519, EC 1.17.1.9). Catalysed by formate dehydrogenase major subunit: J5U23_00638, J5U23_02454.
* Benzoate <=> (1R,6S)-1,6-Dihydroxycyclohexa-2,4-diene-1-carboxylate. Benzoate + NADPH + H+ + Oxygen <=> (1R,6S)-1,6-Dihydroxycyclohexa-2,4-diene-1-carboxylate + NADP+ (R05622, EC 1.14.12.10). Catalysed by benzoate/toluate 1,2-dioxygenase subunit alpha: J5U23_01786, J5U23_01796; benzoate/toluate 1,2-dioxygenase subunit beta: J5U23_01789.
* Toluene <=> 3-Cresol. Toluene + Oxygen + NADPH + H+ <=> 3-Cresol + NADP+ + H2O (R03562, EC 1.14.13.-). Catalysed by toluene monooxygenase system protein A: J5U23_02013, J5U23_02014; toluene monooxygenase system ferredoxin subunit: J5U23_02016; toluene monooxygenase system protein D: J5U23_02017; toluene monooxygenase system protein E: J5U23_02018.
* Toluene <=> 4-Cresol. Toluene + NADH + H+ + Oxygen <=> 4-Cresol + NAD+ + H2O (R05666, EC 1.14.13.236). Catalysed by toluene monooxygenase system protein A: J5U23_02013, J5U23_02014; toluene monooxygenase system ferredoxin subunit: J5U23_02016; toluene monooxygenase system protein D: J5U23_02017; toluene monooxygenase system protein E: J5U23_02018.
* L-Aspartate 4-semialdehyde <=> (2S,4S)-4-Hydroxy-2,3,4,5-tetrahydrodipicolinate. L-Aspartate 4-semialdehyde + Pyruvate <=> (2S,4S)-4-Hydroxy-2,3,4,5-tetrahydrodipicolinate + H2O (R10147, EC 4.3.3.7). Catalysed by 4-hydroxy-tetrahydrodipicolinate synthase: J5U23_00414, J5U23_00463, J5U23_01078.
* 3-Oxopimeloyl-CoA <=> Glutaryl-CoA. 3-Oxopimeloyl-CoA + CoA <=> Glutaryl-CoA + Acetyl-CoA (R05586, EC 2.3.1.16). Catalysed by acetyl-CoA acyltransferase: J5U23_01282.
* Xanthine <=> Urate. Xanthine + NAD+ + H2O <=> Urate + NADH + H+ (R02103, EC 1.17.1.4). Catalysed by xanthine dehydrogenase molybdenum-binding subunit: J5U23_01848; xanthine dehydrogenase YagT iron-sulfur-binding subunit: J5U23_01847.
* Ammonia <=> L-Glutamine. ATP + L-Glutamate + Ammonia <=> ADP + Orthophosphate + L-Glutamine (R00253, EC 6.3.1.2). Catalysed by glutamine synthetase: J5U23_00935, J5U23_01229, J5U23_03073.
* Acrylic acid <=> Propenoyl-CoA. Acetyl-CoA + Acrylic acid <=> Acetate + Propenoyl-CoA (R05509, EC 2.8.3.12). Catalysed by glutaconate CoA-transferase, subunit A: J5U23_02395; glutaconate CoA-transferase, subunit B: J5U23_02394.
* Acrylic acid <=> Acrylamide. Acrylic acid + Ammonia <=> Acrylamide + H2O (R05551, EC 3.5.1.4). Catalysed by amidase: J5U23_01959.
* O-Succinyl-L-homoserine + Hydrogen sulfide <=> L-Homocysteine + Succinate (R01288, EC 2.5.1.48). Catalysed by cystathionine gamma-synthase: J5U23_01226.
* Hydrogen sulfide <=> Polysulfide. n Hydrogen sulfide + n Quinone <=> Polysulfide + n Hydroquinone (R10152, EC 1.8.5.4). Catalysed by sulfide:quinone oxidoreductase: J5U23_00581, J5U23_00864, J5U23_01066.
* Hydrogen sulfide <=> Sulfur. Hydrogen sulfide + NAD+ <=> Sulfur + NADH + H+ (R10419, EC 1.8.1.18). Catalysed by CoA-dependent NAD(P)H sulfur oxidoreductase: J5U23_01088.
* Hydrogen sulfide <=> Sulfur. Hydrogen sulfide + NADP+ <=> Sulfur + NADPH + H+ (R10438, EC 1.8.1.18). Catalysed by CoA-dependent NAD(P)H sulfur oxidoreductase: J5U23_01088.
* 3-Oxoadipate <=> 2-Maleylacetate. 3-Oxoadipate + NAD+ <=> 2-Maleylacetate + NADH + H+ (R02988, EC 1.3.1.32). Catalysed by maleylacetate reductase: J5U23_01277, J5U23_01797.
* 3-Oxoadipate <=> 2-Maleylacetate. 3-Oxoadipate + NADP+ <=> 2-Maleylacetate + NADPH + H+ (R02989, EC 1.3.1.32). Catalysed by maleylacetate reductase: J5U23_01277, J5U23_01797.
* Methanethiol <=> Hydrogen sulfide. Methanethiol + Oxygen + H2O <=> Hydrogen sulfide + Formaldehyde + Hydrogen peroxide (R01851, EC 1.8.3.4). Catalysed by methanethiol oxidase: J5U23_00614.
* Thiosulfate <=> Sulfite. Thiosulfate + Cyanide ion <=> Sulfite + Thiocyanate (R01931, EC 2.8.1.1). Catalysed by thiosulfate/3-mercaptopyruvate sulfurtransferase: J5U23_00579, J5U23_02466.
* D-Glucose 1-phosphate <=> UDP-glucose. UTP + D-Glucose 1-phosphate <=> Diphosphate + UDP-glucose (R00289, EC 2.7.7.9). Catalysed by UTP--glucose-1-phosphate uridylyltransferase: J5U23_01447, J5U23_01517.
* UDP-glucose <=> UDP-glucuronate. UDP-glucose + H2O + 2 NAD+ <=> UDP-glucuronate + 2 NADH + 2 H+ (R00286, EC 1.1.1.22). Catalysed by UDPglucose 6-dehydrogenase: J5U23_01446, J5U23_01518.
* Ethanol <=> Acetaldehyde. Ethanol + NAD+ <=> Acetaldehyde + NADH + H+ (R00754, EC 1.1.1.1). Catalysed by alcohol dehydrogenase: J5U23_02007; alcohol dehydrogenase, propanol-preferring: J5U23_02007, J5U23_01286, J5U23_01336.
* D-Fructose 1-phosphate <=> Glycerone phosphate. D-Fructose 1-phosphate <=> Glycerone phosphate + D-Glyceraldehyde (R02568, EC 4.1.2.13). Catalysed by fructose 1,6-bisphosphate aldolase/phosphatase: J5U23_03181; fructose-bisphosphate aldolase, class I: J5U23_00271.
* alpha-D-Glucose <=> beta-D-Glucose (R01602, EC 5.1.3.3). Catalysed by aldose 1-epimerase: J5U23_00753.
* D-Glucose 1-phosphate <=> alpha-D-Glucose 6-phosphate (R00959, EC 5.4.2.2). Catalysed by phosphomannomutase / phosphoglucomutase: J5U23_00050.
* Butanoyl-CoA <=> Crotonoyl-CoA. Butanoyl-CoA + FAD <=> FADH2 + Crotonoyl-CoA (R01175, EC 1.3.8.1). Catalysed by butyryl-CoA dehydrogenase: J5U23_00430.
* Benzoyl phosphate <=> Benzoate. Benzoyl phosphate + H2O <=> Benzoate + Orthophosphate (R01421, EC 3.6.1.7). Catalysed by acylphosphatase: J5U23_02587.
* L-Homoserine <=> O-Phospho-L-homoserine. ATP + L-Homoserine <=> ADP + O-Phospho-L-homoserine (R01771, EC 2.7.1.39). Catalysed by homoserine kinase: J5U23_01227.
* O-Phospho-L-homoserine <=> L-Threonine. O-Phospho-L-homoserine + H2O <=> L-Threonine + Orthophosphate (R01466, EC 4.2.3.1). Catalysed by threonine synthase: J5U23_02594, J5U23_02946.
* L-Homoserine <=> L-Aspartate 4-semialdehyde. L-Homoserine + NAD+ <=> L-Aspartate 4-semialdehyde + NADH + H+ (R01773, EC 1.1.1.3). Catalysed by homoserine dehydrogenase: J5U23_02751.
* L-Homoserine <=> L-Aspartate 4-semialdehyde. L-Homoserine + NADP+ <=> L-Aspartate 4-semialdehyde + NADPH + H+ (R01775, EC 1.1.1.3). Catalysed by homoserine dehydrogenase: J5U23_02751.
* L-Rhamnonate <=> 2-Dehydro-3-deoxy-L-rhamnonate. L-Rhamnonate <=> 2-Dehydro-3-deoxy-L-rhamnonate + H2O (R03774, EC 4.2.1.90). Catalysed by L-rhamnonate dehydratase: J5U23_01597.
* 4-Hydroxyphenylacetate <=> 3,4-Dihydroxyphenylacetate. 4-Hydroxyphenylacetate + Oxygen + NADH + H+ <=> 3,4-Dihydroxyphenylacetate + NAD+ + H2O (R02698, EC 1.14.14.9). Catalysed by 4-hydroxyphenylacetate 3-monooxygenase: J5U23_02208.
* N-Succinyl-LL-2,6-diaminoheptanedioate <=> LL-2,6-Diaminoheptanedioate. N-Succinyl-LL-2,6-diaminoheptanedioate + H2O <=> Succinate + LL-2,6-Diaminoheptanedioate (R02734, EC 3.5.1.18). Catalysed by succinyl-diaminopimelate desuccinylase: J5U23_01605.
* 2-Carboxy-2,5-dihydro-5-oxofuran-2-acetate <=> 2-Oxo-2,3-dihydrofuran-5-acetate. 2-Carboxy-2,5-dihydro-5-oxofuran-2-acetate <=> 2-Oxo-2,3-dihydrofuran-5-acetate + CO2 (R03470, EC 4.1.1.44). Catalysed by 4-carboxymuconolactone decarboxylase: J5U23_00594.
* 7-Methyl-3-oxo-6-octenoyl-CoA <=> 5-Methylhex-4-enoyl-CoA + Acetyl-CoA. 7-Methyl-3-oxo-6-octenoyl-CoA + CoA <=> 5-Methylhex-4-enoyl-CoA + Acetyl-CoA (R08091, EC 2.3.1.16). Catalysed by acetyl-CoA acyltransferase: J5U23_01282.
* (2E)-5-Methylhexa-2,4-dienoyl-CoA <=> 3-Hydroxy-5-methylhex-4-enoyl-CoA. (2E)-5-Methylhexa-2,4-dienoyl-CoA + H2O <=> 3-Hydroxy-5-methylhex-4-enoyl-CoA (R08093, EC 4.2.1.17). Catalysed by enoyl-CoA hydratase: J5U23_00870.
* 5-Methyl-3-oxo-4-hexenoyl-CoA <=> 3-Methylcrotonyl-CoA. 5-Methyl-3-oxo-4-hexenoyl-CoA + CoA <=> 3-Methylcrotonyl-CoA + Acetyl-CoA (R08095, EC 2.3.1.16). Catalysed by acetyl-CoA acyltransferase: J5U23_01282.
* 4-Hydroxyphenylglyoxylate <=> 4-Hydroxybenzaldehyde. 4-Hydroxyphenylglyoxylate <=> 4-Hydroxybenzaldehyde + CO2 (R02672, EC 4.1.1.7). Catalysed by benzoylformate decarboxylase: J5U23_02113.
* 2-Chloromaleylacetate <=> 2-Maleylacetate. 2-Chloromaleylacetate + NADH <=> 2-Maleylacetate + NAD+ + Cl- (R05355, EC 1.3.1.32). Catalysed by maleylacetate reductase: J5U23_01277, J5U23_01797.
* Protoanemonin <=> cis-Acetylacrylate. Protoanemonin + H2O <=> cis-Acetylacrylate (R05510, EC 3.1.1.45). Catalysed by carboxymethylenebutenolidase: J5U23_02237.
* 2-Bromomaleylacetate <=> 2-Maleylacetate. 2-Bromomaleylacetate + NADH + H+ <=> 2-Maleylacetate + NAD+ + Bromide (R07781, EC 1.3.1.32). Catalysed by maleylacetate reductase: J5U23_01277, J5U23_01797.
* cis-4-Carboxymethylenebut-2-en-4-olide <=> 2-Maleylacetate. cis-4-Carboxymethylenebut-2-en-4-olide + H2O <=> 2-Maleylacetate (R03893, EC 3.1.1.45). Catalysed by carboxymethylenebutenolidase: J5U23_02237.
* Chloroacetic acid <=> Glycolate. Chloroacetic acid + H2O <=> Glycolate + Hydrochloric acid (R05287, EC 3.8.1.2). Catalysed by 2-haloacid dehalogenase: J5U23_02325.
* trans-3-Chloro-2-propene-1-ol <=> trans-3-Chloroallyl aldehyde. trans-3-Chloro-2-propene-1-ol + NAD+ <=> trans-3-Chloroallyl aldehyde + NADH + H+ (R05233, EC 1.1.1.1). Catalysed by alcohol dehydrogenase: J5U23_02007; alcohol dehydrogenase, propanol-preferring: J5U23_02007, J5U23_01286, J5U23_01336.
* cis-3-Chloro-2-propene-1-ol <=> cis-3-Chloroallyl aldehyde. cis-3-Chloro-2-propene-1-ol + NAD+ <=> cis-3-Chloroallyl aldehyde + NADH + H+ (R05234, EC 1.1.1.1). Catalysed by alcohol dehydrogenase: J5U23_02007; alcohol dehydrogenase, propanol-preferring: J5U23_02007, J5U23_01286, J5U23_01336.
* 4-Hydroxyphthalate <=> 3-Hydroxybenzoate. 4-Hydroxyphthalate <=> 3-Hydroxybenzoate + CO2 (R05375, EC 4.1.1.55). Catalysed by 4,5-dihydroxyphthalate decarboxylase: J5U23_01790, J5U23_01815, J5U23_01825.
* Benzoylacetyl-CoA <=> Benzoyl-CoA. Benzoylacetyl-CoA + CoA <=> Benzoyl-CoA + Acetyl-CoA (R05506, EC 2.3.1.16). Catalysed by acetyl-CoA acyltransferase: J5U23_01282.
* Phenylpropanoate <=> cis-3-(Carboxy-ethyl)-3,5-cyclo-hexadiene-1,2-diol. Phenylpropanoate + Oxygen + NADH + H+ <=> cis-3-(Carboxy-ethyl)-3,5-cyclo-hexadiene-1,2-diol + NAD+ (R06782, EC 1.14.12.19). Catalysed by 3-phenylpropionate/trans-cinnamate dioxygenase ferredoxin reductase component: J5U23_02012, J5U23_02035.
* cis-2-Chloro-4-carboxymethylenebut-2-en-1,4-olide <=> 2-Chloromaleylacetate. cis-2-Chloro-4-carboxymethylenebut-2-en-1,4-olide + H2O <=> 2-Chloromaleylacetate (R05511, EC 3.1.1.45). Catalysed by carboxymethylenebutenolidase: J5U23_02237.
* trans-4-Carboxymethylenebut-2-en-4-olide <=> 2-Maleylacetate. trans-4-Carboxymethylenebut-2-en-4-olide + H2O <=> 2-Maleylacetate (R06838, EC 3.1.1.45). Catalysed by carboxymethylenebutenolidase: J5U23_02237.
* 2,5-Dichloro-carboxymethylenebut-2-en-4-olide <=> 2,5-Dichloro-4-oxohex-2-enedioate. 2,5-Dichloro-carboxymethylenebut-2-en-4-olide + H2O <=> 2,5-Dichloro-4-oxohex-2-enedioate (R06835, EC 3.1.1.45). Catalysed by carboxymethylenebutenolidase: J5U23_02237.
* 2,5-Dichloro-4-oxohex-2-enedioate <=> 2-Chloro-3-oxoadipate. 2,5-Dichloro-4-oxohex-2-enedioate + 2 NADH + 2 H+ <=> 2-Chloro-3-oxoadipate + Hydrochloric acid + 2 NAD+ (R06848, EC 1.3.1.32). Catalysed by maleylacetate reductase: J5U23_01277, J5U23_01797.
* 1-Hydroxymethylnaphthalene <=> 1-Naphthaldehyde. 1-Hydroxymethylnaphthalene + NAD+ <=> 1-Naphthaldehyde + NADH + H+ (R06917, EC 1.1.1.1). Catalysed by alcohol dehydrogenase: J5U23_02007; alcohol dehydrogenase, propanol-preferring: J5U23_02007, J5U23_01286, J5U23_01336.
* (2-Naphthyl)methanol <=> 2-Naphthaldehyde. (2-Naphthyl)methanol + NAD+ <=> 2-Naphthaldehyde + NADH + H+ (R06927, EC 1.1.1.1). Catalysed by alcohol dehydrogenase: J5U23_02007; alcohol dehydrogenase, propanol-preferring: J5U23_02007, J5U23_01286, J5U23_01336.
* 2-Phenylacetamide <=> Phenylacetic acid. 2-Phenylacetamide + H2O <=> Phenylacetic acid + Ammonia (R02540, EC 3.5.1.4). Catalysed by amidase: J5U23_01959.
* alpha-Oxo-benzeneacetic acid <=> Benzaldehyde. alpha-Oxo-benzeneacetic acid <=> Benzaldehyde + CO2 (R01764, EC 4.1.1.7). Catalysed by benzoylformate decarboxylase: J5U23_02113.
* Benzamide <=> Benzoate. Benzamide + H2O <=> Benzoate + Ammonia (R05590, EC 3.5.1.4). Catalysed by amidase: J5U23_01959.
* 2,4-Diamino-6-nitrotoluene <=> 2,4-Diamino-6-hydroxylaminotoluene (R08034, EC 1.2.7.1). Catalysed by pyruvate ferredoxin oxidoreductase alpha subunit: J5U23_00743, J5U23_01947; pyruvate ferredoxin oxidoreductase beta subunit: J5U23_00744, J5U23_01946, J5U23_01992; pyruvate ferredoxin oxidoreductase delta subunit: J5U23_00742, J5U23_01948, J5U23_01994; pyruvate ferredoxin oxidoreductase gamma subunit: J5U23_00741, J5U23_01995.
* 2-Fluorobenzoate <=> 2-Fluorocyclohexadiene-cis,cis-1,2-diol-1-carboxylate. 2-Fluorobenzoate + NADH + H+ + Oxygen <=> 2-Fluorocyclohexadiene-cis,cis-1,2-diol-1-carboxylate + NAD+ (R08100, EC 1.14.12.10). Catalysed by benzoate/toluate 1,2-dioxygenase subunit alpha: J5U23_01786, J5U23_01796; benzoate/toluate 1,2-dioxygenase subunit beta: J5U23_01789.
* 2-Fluorobenzoate <=> 6-Fluorocyclohexadiene-cis,cis-1,2-diol-1-carboxylate. 2-Fluorobenzoate + NADH + H+ + Oxygen <=> 6-Fluorocyclohexadiene-cis,cis-1,2-diol-1-carboxylate + NAD+ (R08101, EC 1.14.12.10). Catalysed by benzoate/toluate 1,2-dioxygenase subunit alpha: J5U23_01786, J5U23_01796; benzoate/toluate 1,2-dioxygenase subunit beta: J5U23_01789.
* 5-Fluoromuconolactone <=> 2-Maleylacetate. 5-Fluoromuconolactone + H2O <=> 2-Maleylacetate + Hydrofluoric acid (R08120, EC 3.1.1.45). Catalysed by carboxymethylenebutenolidase: J5U23_02237.
* 4-Fluoromuconolactone <=> 2-Maleylacetate. 4-Fluoromuconolactone + H2O <=> 2-Maleylacetate + Hydrofluoric acid (R08121, EC 3.1.1.45). Catalysed by carboxymethylenebutenolidase: J5U23_02237.
* 3-Fluorobenzoate <=> 3-Fluorocyclohexadiene-cis,cis-1,2-diol-1-carboxylate. 3-Fluorobenzoate + NADH + Oxygen + H+ <=> 3-Fluorocyclohexadiene-cis,cis-1,2-diol-1-carboxylate + NAD+ (R08108, EC 1.14.12.10). Catalysed by benzoate/toluate 1,2-dioxygenase subunit alpha: J5U23_01786, J5U23_01796; benzoate/toluate 1,2-dioxygenase subunit beta: J5U23_01789.
* 3-Fluorobenzoate <=> 5-Fluorocyclohexadiene-cis,cis-1,2-diol-1-carboxylate. 3-Fluorobenzoate + NADH + H+ + Oxygen <=> 5-Fluorocyclohexadiene-cis,cis-1,2-diol-1-carboxylate + NAD+ (R08109, EC 1.14.12.10). Catalysed by benzoate/toluate 1,2-dioxygenase subunit alpha: J5U23_01786, J5U23_01796; benzoate/toluate 1,2-dioxygenase subunit beta: J5U23_01789.
* 4-Fluorobenzoate <=> 4-Fluorocyclohexadiene-cis,cis-1,2-diol-1-carboxylate. 4-Fluorobenzoate + NADH + H+ + Oxygen <=> 4-Fluorocyclohexadiene-cis,cis-1,2-diol-1-carboxylate + NAD+ (R08110, EC 1.14.12.10). Catalysed by benzoate/toluate 1,2-dioxygenase subunit alpha: J5U23_01786, J5U23_01796; benzoate/toluate 1,2-dioxygenase subunit beta: J5U23_01789.
* 2,3,5-Trichlorodienelactone <=> 2,3,5-Trichloromaleylacetate. 2,3,5-Trichlorodienelactone + H2O <=> 2,3,5-Trichloromaleylacetate (R09136, EC 3.1.1.45). Catalysed by carboxymethylenebutenolidase: J5U23_02237.
* 2,3,5-Trichloromaleylacetate <=> 2,4-Dichloro-3-oxoadipate. 2,3,5-Trichloromaleylacetate + 2 NADH + 2 H+ <=> 2,4-Dichloro-3-oxoadipate + 2 NAD+ + Hydrochloric acid (R09137, EC 1.3.1.32). Catalysed by maleylacetate reductase: J5U23_01277, J5U23_01797.
* 2,3,5-Trichloromaleylacetate <=> 2,4-Dichloro-3-oxoadipate. 2,3,5-Trichloromaleylacetate + 2 NADPH + 2 H+ <=> 2,4-Dichloro-3-oxoadipate + 2 NADP+ + Hydrochloric acid (R09138, EC 1.3.1.32). Catalysed by maleylacetate reductase: J5U23_01277, J5U23_01797.
* 3-Chloro-2-methyldienelactone <=> 3-Chloro-2-methylmaleylacetate. 3-Chloro-2-methyldienelactone + H2O <=> 3-Chloro-2-methylmaleylacetate (R09220, EC 3.1.1.45). Catalysed by carboxymethylenebutenolidase: J5U23_02237.
* 2-Chloro-5-methyl-cis-dienelactone <=> 2-Chloro-5-methylmaleylacetate. 2-Chloro-5-methyl-cis-dienelactone + H2O <=> 2-Chloro-5-methylmaleylacetate (R09222, EC 3.1.1.45). Catalysed by carboxymethylenebutenolidase: J5U23_02237.
* 2-Chloro-5-methylmaleylacetate <=> 5-Methylmaleylacetate. 2-Chloro-5-methylmaleylacetate + NADH + H+ <=> 5-Methylmaleylacetate + NAD+ + Hydrochloric acid (R09223, EC 1.3.1.32). Catalysed by maleylacetate reductase: J5U23_01277, J5U23_01797.
* 5-Methylmaleylacetate <=> 2-Methyl-3-oxoadipate. 5-Methylmaleylacetate + NADH + H+ <=> 2-Methyl-3-oxoadipate + NAD+ (R09224, EC 1.3.1.32). Catalysed by maleylacetate reductase: J5U23_01277, J5U23_01797.
* Methanesulfonic acid <=> Sulfite. Methanesulfonic acid + NADH + H+ + Oxygen <=> Formaldehyde + NAD+ + Sulfite + H2O (R09513, EC 1.14.13.111). Catalysed by toluene monooxygenase system ferredoxin subunit: J5U23_02016.
* 3,24-Dioxocholest-4-en-26-oyl-CoA <=> 3-Oxochol-4-en-24-oyl-CoA. 3,24-Dioxocholest-4-en-26-oyl-CoA + CoA <=> 3-Oxochol-4-en-24-oyl-CoA + Propanoyl-CoA (R13467, EC 2.3.1.16). Catalysed by acetyl-CoA acyltransferase: J5U23_01282.
* 3,22-Dioxochol-4-en-24-oyl-CoA <=> 3-Oxopregnene-20-carboxyl-CoA. 3,22-Dioxochol-4-en-24-oyl-CoA + CoA <=> 3-Oxopregnene-20-carboxyl-CoA + Acetyl-CoA (R13471, EC 2.3.1.16). Catalysed by acetyl-CoA acyltransferase: J5U23_01282.
* 3-[(3aS,4S,5R,7aS)-5-Hydroxy-7a-methyl-1-oxooctahydro-1H-inden-4-yl]-3-oxopropanoyl-CoA <=> (3aS,4S,5R,7aS)-5-Hydroxy-7a-methyl-1-oxooctahydro-1H-indene-4-carboxyl-CoA + Acetyl-CoA. 3-[(3aS,4S,5R,7aS)-5-Hydroxy-7a-methyl-1-oxooctahydro-1H-inden-4-yl]-3-oxopropanoyl-CoA + CoA <=> (3aS,4S,5R,7aS)-5-Hydroxy-7a-methyl-1-oxooctahydro-1H-indene-4-carboxyl-CoA + Acetyl-CoA (R13479, EC 2.3.1.16). Catalysed by acetyl-CoA acyltransferase: J5U23_01282.
* 9-Carboxy-6-methyl-3,7-dioxononanoyl-CoA <=> 7-Carboxy-4-methyl-5-oxoheptanoyl-CoA. 9-Carboxy-6-methyl-3,7-dioxononanoyl-CoA + CoA <=> 7-Carboxy-4-methyl-5-oxoheptanoyl-CoA + Acetyl-CoA (R13483, EC 2.3.1.16). Catalysed by acetyl-CoA acyltransferase: J5U23_01282.

Name of this pathway: Microbial metabolism in diverse environments - Saccharolobus shibatae
KEGG pathway sshi01120

Modules complete in this genome
* Non-phosphorylative Entner-Doudoroff pathway, gluconate/galactonate => glycerate (M00309)
* Hydroxypropionate-hydroxybutylate cycle (M00375)
* Pentose phosphate pathway, archaea, fructose-6P => ribose-5P (M00580)
* CAM (Crassulacean acid metabolism), dark (M00168)
* Sulfur reduction, sulfur => sulfide (M00986)

Related pathways
* Glycolysis / Gluconeogenesis; Citrate cycle (TCA cycle); Pentose phosphate pathway; Fructose and mannose metabolism; Ascorbate and aldarate metabolism; Purine metabolism; Glycine, serine and threonine metabolism; Lysine biosynthesis; Lysine degradation; Tyrosine metabolism; Phenylalanine metabolism; Chlorocyclohexane and chlorobenzene degradation; Benzoate degradation; Fluorobenzoate degradation; Inositol phosphate metabolism; Pyruvate metabolism; Xylene degradation; Toluene degradation; Polycyclic aromatic hydrocarbon degradation; Chloroalkane and chloroalkene degradation; Naphthalene degradation; Aminobenzoate degradation; Glyoxylate and dicarboxylate metabolism; Styrene degradation; Methane metabolism; Carbon fixation by Calvin cycle; Other carbon fixation pathways; Vitamin B6 metabolism; Nicotinate and nicotinamide metabolism; Pinene, camphor and geraniol degradation; Nitrogen metabolism; Sulfur metabolism
